Path2Models BMID000000141452: Pyruvate metabolism
Organism: Desulfovibrio salexigens (strain ATCC 14822 / DSM 2638 / NCIB 8403 / VKM B-1763)
37 reactions and 73 genes.
The model assigns no subsystems; reactions are grouped by the KEGG pathway of their KEGG reaction, so a group may be only a fragment of its pathway. Arrows are two-way because the pipeline did not curate directions.

1. acetyl-CoA:phosphate acetyltransferase, EC 2.3.1.8
   CoA + acetyl phosphate(2-) <=> acetyl-CoA(4-) + phosphate  (intracellular)
   Genes: Desal_2570 or MetaCyc_GHES_737_MONOMER or MetaCyc_GHES_2625_MONOMER

2. acetyl-CoA:3-methyl-2-oxobutanoate C-acetyltransferase (thioester-hydrolysing, carboxymethyl-forming), EC 2.3.3.13, 4.1.3.12
   H2O + acetyl-CoA(4-) + 3-methyl-2-oxobutanoate <=> H(+) + CoA + (2S)-2-isopropylmalate(2-)  (intracellular)
   Genes: Desal_1582 or Desal_1998 or MetaCyc_GHES_1607_MONOMER or MetaCyc_GHES_2033_MONOMER

3. acetyl-CoA:2-oxoglutarate C-acetyltransferase (thioester-hydrolysing, carboxymethyl forming), EC 2.3.3.14, 4.1.3.21
   H2O + 2-oxoglutarate + acetyl-CoA(4-) <=> H(+) + (2R)-homocitrate + CoA  (intracellular)
   Genes: Desal_0448 or MetaCyc_GHES_2033_MONOMER

4. Acetyl-CoA:formate C-acetyltransferase, EC 1.97.1.4, 2.3.1.54
   CoA + pyruvate <=> acetyl-CoA(4-) + formate  (intracellular)
   Genes: Desal_0468 or Desal_2091 or Desal_3528 or Desal_2997 or Desal_3027 or MetaCyc_GHES_476_MONOMER or MetaCyc_GHES_2127_MONOMER or MetaCyc_GHES_3633_MONOMER

5. acetyl adenylate:CoA acetyltransferase, EC 6.2.1.1
   H(+) + AMP + acetyl-CoA(4-) <=> CoA + acetyl AMP  (intracellular)
   Genes: Desal_0092 or Desal_0152 or Desal_2829

6. ATP:acetate adenylyltransferase, EC 6.2.1.1
   H(+) + acetate + ATP <=> diphosphate(3-) + acetyl AMP  (intracellular)
   Genes: Desal_0092 or Desal_0152 or Desal_2829

7. diphosphate:acetate phosphotransferase, EC 2.7.2.12
   acetyl phosphate(2-) + phosphate <=> diphosphate(3-) + acetate  (intracellular)
   Genes: Desal_2569

8. ATP:acetate phosphotransferase, EC 2.7.2.1, 2.7.2.15
   acetyl phosphate(2-) + ADP <=> acetate + ATP  (intracellular)
   Genes: Desal_2569 or MetaCyc_GHES_2624_MONOMER

9. Acetyl phosphate phosphohydrolase, EC 3.6.1.7
   H2O + acetyl phosphate(2-) <=> H(+) + acetate + phosphate  (intracellular)
   Genes: Desal_0646

10. Acetate:CoA ligase (ADP-forming), EC 6.2.1.13
   CoA + acetate + ATP <=> acetyl-CoA(4-) + ADP + phosphate  (intracellular)
   Genes: Desal_0092 or Desal_0152 or Desal_2829 or MetaCyc_GHES_3122_MONOMER

11. Acetyl-CoA:carbon-dioxide ligase (ADP-forming), EC 6.4.1.2
   H(+) + malonyl-CoA(5-) + ADP + phosphate <=> acetyl-CoA(4-) + ATP + bicarbonate  (intracellular)
   Genes: Desal_2841

12. Pyruvate:carbon-dioxide ligase (ADP-forming), EC 6.4.1.1
   pyruvate + ATP + bicarbonate <=> H(+) + oxaloacetate + ADP + phosphate  (intracellular)
   Genes: Desal_0778 or Desal_0779 or Desal_0780 or MetaCyc_GHES_2376_MONOMER or MetaCyc_GHES_2912_MONOMER

13. ATP:oxaloacetate carboxy-lyase (transphosphorylating;phosphoenolpyruvate-forming), EC 4.1.1.49
   CO(2) + ADP + phosphoenolpyruvate <=> ATP + oxaloacetate  (intracellular)
   Genes: Desal_0782

14. oxaloacetate carboxy-lyase (pyruvate-forming), EC 1.1.1.38, 1.1.1.40, 4.1.1.-, 4.1.1.3
   H(+) + oxaloacetate <=> CO(2) + pyruvate  (intracellular)
   Genes: Desal_0779 or Desal_0780 or Desal_0778 or MetaCyc_GHES_790_MONOMER

15. (S)-Malate:NADP+ oxidoreductase(oxaloacetate-decarboxylating), EC 1.1.1.38, 1.1.1.39, 1.1.1.40, 4.1.1.3
   CO(2) + pyruvate + NADPH <=> NADP(+) + (S)-malate  (intracellular)
   Genes: Desal_0725 or MetaCyc_GHES_735_MONOMER

16. (S)-malate hydro-lyase (fumarate-forming), EC 4.2.1.2
   H2O + fumarate(2-) <=> (S)-malate  (intracellular)
   Genes: Desal_0723 or Desal_0724 or MetaCyc_GHES_733_MONOMER

17. (S)-malate:NAD+ oxidoreductase (decarboxylating), EC 1.1.1.38, 1.1.1.39, 1.1.1.40, 4.1.1.3
   NAD(+) + (S)-malate <=> NADH(2-) + CO(2) + pyruvate  (intracellular)
   Genes: Desal_0725 or MetaCyc_GHES_735_MONOMER

18. pyruvate:thiamin diphosphate acetaldehydetransferase (decarboxylating), EC 1.2.4.1, 2.2.1.6, 4.1.1.1
   H(+) + H(+) + pyruvate + Thiamine diphosphate <=> CO(2) + 2-Hydroxyethyl-ThPP  (intracellular)
   Genes: Desal_1479 or Desal_1769 or Desal_1770 or Desal_2397 or Desal_2398 or Desal_2997 or Desal_3027

19. R03270, EC 1.2.4.1
   H(+) + [Dihydrolipoyllysine-residue acetyltransferase] S-acetyldihydrolipoyllysine + Thiamine diphosphate <=> 2-Hydroxyethyl-ThPP + Enzyme N6-(lipoyl)lysine  (intracellular)
   Genes: Desal_2997 or Desal_3027

20. enzyme N6-(dihydrolipoyl)lysine:NAD+ oxidoreductase, EC 1.8.1.4
   H(+) + NADH(2-) + Enzyme N6-(lipoyl)lysine <=> dihydrolipoylprotein + NAD(+)  (intracellular)
   Genes: Desal_2997 or Desal_3027 or Desal_1526 or Desal_1527 or Desal_1528 or Desal_1529 or Desal_3823 or Desal_3824 or Desal_3825 or Desal_3826

21. acetyl-CoA:enzyme N6-(dihydrolipoyl)lysine S-acetyltransferase, EC 2.3.1.12
   dihydrolipoylprotein + acetyl-CoA(4-) <=> CoA + [Dihydrolipoyllysine-residue acetyltransferase] S-acetyldihydrolipoyllysine  (intracellular)
   Genes: Desal_2997 or Desal_3027

22. Acetaldehyde:NAD+ oxidoreductase, EC 1.17.1.4, 1.2.1.18, 1.2.1.19, 1.2.1.21, 1.2.1.22, 1.2.1.24, 1.2.1.28, 1.2.1.3, 1.2.1.31, 1.2.1.32, 1.2.1.36, 1.2.1.39, 1.2.1.41, 1.2.1.46, 1.2.1.47, 1.2.1.48, 1.2.1.5, 1.2.1.69, 1.2.1.8, 1.5.1.12
   H2O + acetaldehyde + NAD(+) <=> 2 H(+) + NADH(2-) + acetate  (intracellular)
   Genes: MetaCyc_GHES_479_MONOMER or MetaCyc_GHES_1247_MONOMER or MetaCyc_GHES_3929_MONOMER

23. Acetaldehyde:NADP+ oxidoreductase, EC 1.2.1.3, 1.2.1.4, 1.2.1.5
   H2O + NADP(+) + acetaldehyde <=> 2 H(+) + acetate + NADPH  (intracellular)
   Genes: MetaCyc_GHES_479_MONOMER

24. acetaldehyde:NAD+ oxidoreductase (CoA-acetylating), EC 1.2.1.10
   H(+) + NADH(2-) + acetyl-CoA(4-) <=> CoA + acetaldehyde + NAD(+)  (intracellular)
   Genes: MetaCyc_GHES_479_MONOMER or MetaCyc_GHES_1247_MONOMER or MetaCyc_GHES_3929_MONOMER

25. (R)-Lactaldehyde:NAD+ 2-oxidoreductase, EC 1.2.1.21, 1.2.1.23
   H2O + NAD(+) + (R)-lactaldehyde <=> 2 H(+) + NADH(2-) + (R)-lactate  (intracellular)

26. (R)-Lactate:NAD+ oxidoreductase, EC 1.1.1.28
   H(+) + NADH(2-) + pyruvate <=> (R)-lactate + NAD(+)  (intracellular)
   Genes: MetaCyc_GHES_2691_MONOMER

27. (S)-malate:NAD+ oxidoreductase, EC 1.1.1.299, 1.1.1.37, 1.1.1.38
   H(+) + NADH(2-) + oxaloacetate <=> NAD(+) + (S)-malate  (intracellular)

28. acetyl-CoA:glyoxylate C-acetyltransferase (thioester-hydrolysing, carboxymethyl-forming), EC 2.3.3.9, 4.1.3.2
   H2O + acetyl-CoA(4-) + glyoxylate <=> H(+) + CoA + (S)-malate  (intracellular)

29. pyruvate:ferredoxin 2-oxidoreductase (CoA-acetylating), EC 1.2.7.-, 1.2.7.1
   H(+) + CO(2) + reduced ferredoxin + acetyl-CoA(4-) <=> CoA + oxidized ferredoxin + pyruvate  (intracellular)
   Genes: Desal_0468 or Desal_2091 or Desal_2997 or Desal_3027 or Desal_3528 or Desal_0729 or MetaCyc_GHES_739_MONOMER or MetaCyc_GHES_1554_MONOMER or MetaCyc_GHES_1557_MONOMER or MetaCyc_GHES_3931_MONOMER

30. ATP:pyruvate 2-O-phosphotransferase, EC 2.7.1.40
   pyruvate + ATP <=> H(+) + ADP + phosphoenolpyruvate  (intracellular)
   Genes: Desal_2530 or Desal_1616 or Desal_2037 or Desal_2198 or Desal_2676 or MetaCyc_GHES_2582_MONOMER

31. ATP:pyruvate,water phosphotransferase, EC 2.7.9.2
   H2O + pyruvate + ATP <=> 2 H(+) + AMP + phosphoenolpyruvate + phosphate  (intracellular)
   Genes: Desal_2037 or Desal_2198 or Desal_2676 or Desal_2530 or MetaCyc_GHES_1892_MONOMER or MetaCyc_GHES_2242_MONOMER or MetaCyc_GHES_2740_MONOMER

32. NTP:pyruvate O2-phosphotransferase, EC 2.7.1.40
   pyruvate + ribonucleoside triphosphate <=> ribonucleoside diphosphate + phosphoenolpyruvate  (intracellular)
   Genes: Desal_2530 or Desal_2037 or Desal_2198 or Desal_2676

33. phosphate:oxaloacetate carboxy-lyase (adding phosphate;phosphoenolpyruvate-forming), EC 4.1.1.31
   H(+) + oxaloacetate + phosphate <=> CO(2) + H2O + phosphoenolpyruvate  (intracellular)
   Genes: Desal_0782

34. GTP:oxaloacetate carboxy-lyase (adding GTP;phosphoenolpyruvate-forming), EC 4.1.1.32
   H(+) + oxaloacetate + GTP <=> CO(2) + GDP(2-) + phosphoenolpyruvate  (intracellular)
   Genes: Desal_0782

35. ITP:oxaloacetate carboxy-lyase (adding ITP; phosphoenolpyruvate-forming), EC 4.1.1.32, 4.1.1.49
   H(+) + CO(2) + phosphoenolpyruvate + IDP <=> ITP(3-) + oxaloacetate  (intracellular)
   Genes: Desal_0782

36. ATP:pyruvate,phosphate phosphotransferase, EC 2.7.9.1
   pyruvate + ATP + phosphate <=> H(+) + diphosphate(3-) + AMP + phosphoenolpyruvate  (intracellular)
   Genes: MetaCyc_GHES_2072_MONOMER or MetaCyc_GHES_2424_MONOMER

37. Succinate:ubiquinone oxidoreductase, EC 1.3.5.1
   succinate(2-) + Ubiquinone <=> Ubiquinol + fumarate(2-)  (intracellular)
   Genes: Desal_0720 or Desal_0721 or Desal_0722 or Desal_1468

Genes: Desal_2530, Desal_1616, Desal_2037, Desal_2198, Desal_2676, MetaCyc_GHES_2582_MONOMER, Desal_2997, Desal_3027, Desal_1526, Desal_1527, Desal_1528, Desal_1529, Desal_3823, Desal_3824, Desal_3825, Desal_3826, Desal_0782, Desal_0723, Desal_0724, MetaCyc_GHES_733_MONOMER, Desal_0778, Desal_0779, Desal_0780, MetaCyc_GHES_2376_MONOMER, MetaCyc_GHES_2912_MONOMER, Desal_1582, Desal_1998, MetaCyc_GHES_1607_MONOMER, MetaCyc_GHES_2033_MONOMER, Desal_0448, Desal_2570, MetaCyc_GHES_737_MONOMER, MetaCyc_GHES_2625_MONOMER, Desal_2569, MetaCyc_GHES_2624_MONOMER, MetaCyc_GHES_1892_MONOMER, MetaCyc_GHES_2242_MONOMER, MetaCyc_GHES_2740_MONOMER, MetaCyc_GHES_790_MONOMER, Desal_0468, Desal_2091, Desal_3528, MetaCyc_GHES_476_MONOMER, MetaCyc_GHES_2127_MONOMER, MetaCyc_GHES_3633_MONOMER, Desal_0725, MetaCyc_GHES_735_MONOMER, Desal_0092, Desal_0152, Desal_2829, Desal_2841, Desal_0646, Desal_1479, Desal_1769, Desal_1770, Desal_2397, Desal_2398, Desal_0729, MetaCyc_GHES_739_MONOMER, MetaCyc_GHES_1554_MONOMER, MetaCyc_GHES_1557_MONOMER, MetaCyc_GHES_3931_MONOMER, MetaCyc_GHES_3122_MONOMER, Desal_0720, Desal_0721, Desal_0722, Desal_1468, MetaCyc_GHES_479_MONOMER, MetaCyc_GHES_2072_MONOMER, MetaCyc_GHES_2424_MONOMER, MetaCyc_GHES_1247_MONOMER, MetaCyc_GHES_3929_MONOMER, MetaCyc_GHES_2691_MONOMER